A KEGG organism pathway
Organism: Rhodococcus sp. D-6 (Prokaryotes > Bacteria > Actinomycetota > Rhodococcus)
The steps and any description are KEGG's general ones. This genome's genes are matched to them by orthology.

## Reaction sequence 1
(1) Decaprenol phosphate + UDP-N-acetyl-D-glucosamine => GlcNAc-pyrophosphoryldecaprenol. UDP-N-acetyl-D-glucosamine + Decaprenol phosphate <=> UMP + GlcNAc-pyrophosphoryldecaprenol (R12075, EC 2.7.8.35). Catalysed by UDP-GlcNAc:undecaprenyl-phosphate/decaprenyl-phosphate GlcNAc-1-phosphate transferase: RBB84_04155.
(2) GlcNAc-pyrophosphoryldecaprenol + dTDP-L-rhamnose => Rhamnosyl-N-acetyl-glucosaminyl-decaprenyl diphosphate. dTDP-L-rhamnose + GlcNAc-pyrophosphoryldecaprenol <=> dTDP + Rhamnosyl-N-acetyl-glucosaminyl-decaprenyl diphosphate (R12077, EC 2.4.1.289). Catalysed by N-acetylglucosaminyl-diphospho-decaprenol L-rhamnosyltransferase: RBB84_11605.
(3) Rhamnosyl-N-acetyl-glucosaminyl-decaprenyl diphosphate + UDP-alpha-D-galactofuranose => Glycolipid 3. UDP-alpha-D-galactofuranose + Rhamnosyl-N-acetyl-glucosaminyl-decaprenyl diphosphate <=> UDP + Glycolipid 3 (R12078, EC 2.4.1.287). Catalysed by rhamnopyranosyl-N-acetylglucosaminyl-diphospho-decaprenol beta-1,3/1,4-galactofuranosyltransferase: RBB84_22205.
(4) Glycolipid 3 => Glycolipid 4. UDP-alpha-D-galactofuranose + Glycolipid 3 <=> UDP + Glycolipid 4 (R12079, EC 2.4.1.287). Catalysed by rhamnopyranosyl-N-acetylglucosaminyl-diphospho-decaprenol beta-1,3/1,4-galactofuranosyltransferase: RBB84_22205.
(5) Glycolipid 4 => Glycolipid 5. UDP-alpha-D-galactofuranose + Glycolipid 4 <=> UDP + Glycolipid 5 (R12080, EC 2.4.1.288). Catalysed by galactofuranosylgalactofuranosylrhamnosyl-N-acetylglucosaminyl-diphospho-decaprenol beta-1,5/1,6-galactofuranosyltransferase: RBB84_21995, RBB84_22160, RBB84_22525.

## Further reactions
* AGP + Trehalose monomycolate => mAGP. Trehalose monomycolate + AGP <=> alpha,alpha-Trehalose + mAGP (R13278, EC 2.3.1.-). Catalysed by diacylglycerol O-acyltransferase / trehalose O-mycolyltransferase / mycolyltransferase Ag85: RBB84_22015, RBB84_24850.

## Other genes on the map
* RBB84_22110: arabinofuranosyltransferase [K13686; EC 2.4.2.46]
* zomB (RBB84_22010): (GenBank) flagellar motor control protein ZomB [K13687; EC 2.4.2.-]
* RBB84_06115: glycosyltransferase family 87 protein [K16647; EC 2.4.2.47]
* RBB84_07560: glycosyltransferase family 87 protein [K16647; EC 2.4.2.47]
* RBB84_22535: glycosyltransferase family 87 protein [K16647; EC 2.4.2.47]
* RBB84_22055: arabinosyltransferase domain-containing protein [K11386; EC 2.4.2.-]
* RBB84_16305: alpha-(1->3)-arabinofuranosyltransferase [K16648; EC 2.4.2.-]
* RBB84_11615: LCP family protein [K27775]

This pathway is Arabinogalactan biosynthesis - Mycobacterium - Rhodococcus sp. D-6.
KEGG pathway rhox00572
Class: Metabolism > Glycan biosynthesis and metabolism

## Modules complete in this genome
* Galactofuranan biosynthesis, decaprenyl phosphate + UDP-GlcNAc (+ dTDP-Rha/UDP-Galf) => GL-5 (M00888)
